Ether lipid metabolism - Thalassotalea sp. PS06
KEGG pathway thap00565
Organism: Thalassotalea sp. PS06 (Prokaryotes > Bacteria > other Gammaproteobacteria > Thalassotalea)
The steps and any description are KEGG's general ones. This genome's genes are matched to them by orthology.
Class: Metabolism > Lipid metabolism

Reactions:
- O-1-Alk-1-enyl-2-acyl-sn-glycero-3-phosphoethanolamine => 1-(1-Alkenyl)-sn-glycero-3-phosphoethanolamine. O-1-Alk-1-enyl-2-acyl-sn-glycero-3-phosphoethanolamine + H2O <=> 1-(1-Alkenyl)-sn-glycero-3-phosphoethanolamine + Carboxylate (R07379, EC 3.1.1.4). Catalysed by phospholipase A1/A2: FNC98_00270.
- 1-Radyl-2-acyl-sn-glycero-3-phosphocholine => 1-Organyl-2-lyso-sn-glycero-3-phosphocholine. 1-Radyl-2-acyl-sn-glycero-3-phosphocholine + H2O <=> 1-Organyl-2-lyso-sn-glycero-3-phosphocholine + Carboxylate (R07387, EC 3.1.1.4). Catalysed by phospholipase A1/A2: FNC98_00270.
